One subsystem of Leaf129 (apachecolab/GEM-Generation-Pipeline), a genome-scale metabolic model of an organism or community that the file does not name: 8 reactions and 14 genes.

1. Hydroxyethylthiazole kinase, EC 2.7.1.50
   4-Methyl-5-(2-hydroxyethyl)-thiazole + ATP => 4-Methyl-5-(2-phosphoethyl)-thiazole + ADP + H+  (cytosol)
   Genes: WP_056842517.1

2. Thiamine-phosphate diphosphorylase, EC 2.5.1.3
   2-Methyl-4-amino-5-hydroxymethylpyrimidine diphosphate + 4-Methyl-5-(2-phosphoethyl)-thiazole + H+ => Diphosphate + Thiamin monophosphate  (cytosol)
   Genes: WP_049860859.1

3. Thiamine-phosphate kinase, EC 2.7.4.16
   ATP + Thiamin monophosphate => ADP + Thiamine diphosphate  (cytosol)
   Genes: WP_056844281.1

4. Thiamin pyrophosphatase, EC 3.6.1.-, 3.6.1.15
   H_2O + Thiamine diphosphate => H+ + Phosphate + Thiamin monophosphate  (cytosol)
   Genes: WP_043191521.1 or WP_049860102.1

5. Hydroxymethylpyrimidine kinase (ATP), EC 2.7.1.49
   4-Amino-5-hydroxymethyl-2-methylpyrimidine + ATP => 4-Amino-2-methyl-5-phosphomethylpyrimidine + ADP + H+  (cytosol)
   Genes: WP_056844012.1 or WP_056844154.1

6. Phosphomethylpyrimidine kinase, EC 2.7.4.7
   4-Amino-2-methyl-5-phosphomethylpyrimidine + ATP => 2-Methyl-4-amino-5-hydroxymethylpyrimidine diphosphate + ADP  (cytosol)
   Genes: WP_056844012.1

7. Thiazole phosphate synthesis
   ATP + L-Cysteine + 1-deoxy-D-xylulose 5-phosphate + L-Tyrosine => 4-Hydroxy-benzyl alcohol + 4-Methyl-5-(2-phosphoethyl)-thiazole + L-Alanine + AMP + CO_2 + H_2O + H+ + Diphosphate  (cytosol)
   Genes: WP_056842517.1 or WP_056843868.1 or (WP_049861724.1 and WP_049861744.1 and WP_049861895.1 and WP_056844466.1) or (WP_049861724.1 and WP_049861744.1 and WP_056842670.1 and WP_056844466.1)

8. 4-amino-2-methyl-5-phosphomethylpyrimidine synthetase
   5-amino-1-(5-phospho-D-ribosyl)imidazole + H_2O + NAD+ => 4-Amino-2-methyl-5-phosphomethylpyrimidine + 2 Formate + 3 H+ + NADH  (cytosol)
   Genes: WP_056844395.1

Genes: WP_056844395.1, WP_056842517.1, WP_056844012.1, WP_056844154.1, WP_043191521.1, WP_049860102.1, WP_056843868.1, WP_049861724.1, WP_049861744.1, WP_049861895.1, WP_056844466.1, WP_056842670.1, WP_056844281.1, WP_049860859.1

Subsystem: Thiamine metabolism